2-Oxocarboxylic acid metabolism - Turicimonas muris YL45
KEGG pathway tmuy01210
Organism: Turicimonas muris YL45 (Prokaryotes > Bacteria > Betaproteobacteria > Burkholderiales)
Derived from the reference map by orthology, which does not show that the pathway is active here.
Only part of this genome's gene assignments is listed here.
Class: Pathway map

Reactions
- 2-Oxoglutarate => Succinyl-CoA. 2-Oxoglutarate + CoA + NAD+ <=> Succinyl-CoA + CO2 + NADH + H+ (R08549, EC 1.2.1.105). Catalysed by dihydrolipoyl dehydrogenase: lpdA (I5Q81_12090).
- 2-Oxoadipate => Glutaryl-CoA. 2-Oxoadipate + CoA + NAD+ <=> Glutaryl-CoA + CO2 + NADH + H+ (R01933, EC 1.2.1.-). Catalysed by dihydrolipoyl dehydrogenase: lpdA.
- Pyruvate => Acetyl-CoA. Pyruvate + CoA + NAD+ <=> Acetyl-CoA + CO2 + NADH + H+ (R00209, EC 1.2.1.104). Catalysed by dihydrolipoyl dehydrogenase: lpdA.
- 3-Methyl-2-oxobutanoic acid => 2-Methylpropanoyl-CoA. 3-Methyl-2-oxobutanoic acid + CoA + NAD+ <=> 2-Methylpropanoyl-CoA + CO2 + NADH + H+ (R01210, EC 1.2.1.25). Catalysed by dihydrolipoyl dehydrogenase: lpdA.
- (S)-3-Methyl-2-oxopentanoic acid => (S)-2-Methylbutanoyl-CoA. (S)-3-Methyl-2-oxopentanoic acid + CoA + NAD+ <=> (S)-2-Methylbutanoyl-CoA + CO2 + NADH + H+ (R03171, EC 1.2.1.25). Catalysed by dihydrolipoyl dehydrogenase: lpdA.
- 4-Methyl-2-oxopentanoate => 3-Methylbutanoyl-CoA. 4-Methyl-2-oxopentanoate + CoA + NAD+ <=> 3-Methylbutanoyl-CoA + CO2 + NADH + H+ (R01651, EC 1.2.1.25). Catalysed by dihydrolipoyl dehydrogenase: lpdA.
